Cardiolipin Biosynthesis CL(12:0/12:0/a-21:0/i-24:0) (SMP0189246)

Organism: Homo sapiens
Category: Metabolite Pathway / Metabolic

Description:
Cardiolipin (CL) is an important component of the inner mitochondrial membrane where it constitutes about 20% of the total lipid composition. It is essential for the optimal function of numerous enzymes that are involved in mitochondrial energy metabolism (Wikipedia). Cardiolipin biosynthesis occurs mainly in the mitochondria, but there also exists an alternative synthesis route for CDP-diacylglycerol that takes place in the endoplasmic reticulum. This second route may supplement this pathway. All membrane-localized enzymes are coloured dark green in the image. First, dihydroxyacetone phosphate (or glycerone phosphate) from glycolysis is used by the cytosolic enzyme glycerol-3-phosphate dehydrogenase [NAD(+)] to synthesize sn-glycerol 3-phosphate. Second, the mitochondrial outer membrane enzyme glycerol-3-phosphate acyltransferase esterifies an acyl-group to the sn-1 position of sn-glycerol 3-phosphate to form 1-acyl-sn-glycerol 3-phosphate (lysophosphatidic acid or LPA). Third, the enzyme 1-acyl-sn-glycerol-3-phosphate acyltransferase converts LPA into phosphatidic acid (PA or 1,2-diacyl-sn-glycerol 3-phosphate) by esterifying an acyl-group to the sn-2 position of the glycerol backbone. PA is then transferred to the inner mitochondrial membrane to continue cardiolipin synthesis. Fourth, magnesium-dependent phosphatidate cytidylyltransferase catalyzes the conversion of PA into CDP-diacylglycerol. Fifth, CDP-diacylglycerol--glycerol-3-phosphate 3-phosphatidyltransferase synthesizes phosphatidylglycerophosphate (PGP). Sixth, phosphatidylglycerophosphatase and protein-tyrosine phosphatase dephosphorylates PGP to form phosphatidylglycerol (PG). Last, cardiolipin synthase catalyzes the synthesis of cardiolipin by transferring a phosphatidyl group from a second CDP-diacylglycerol to PG. It requires a divalent metal cation cofactor.

Reactions among these elements:
1. Dihydroxyacetone phosphate + NADH => Glycerol 3-phosphate + NAD; catalyst: Glycerol-3-phosphate dehydrogenase [NAD(+)], cytoplasmic (GPD1)
2. Lauroyl-CoA + Glycerol 3-phosphate => Coenzyme A + LysoPA(12:0/0:0); catalyst: Glycerol-3-phosphate acyltransferase (GPAM), glycerol-3-phosphate acyltransferase
3. LysoPA(12:0/0:0) + Lauroyl-CoA => Coenzyme A + PA(12:0/12:0); catalyst: 1-Acyl-sn-glycerol-3-phosphate acyltransferase epsilon

Proteins:
Glycerol-3-phosphate dehydrogenase [NAD(+)], cytoplasmic (GPD1, P21695); 1-Acyl-sn-glycerol-3-phosphate acyltransferase epsilon (AGPAT5, Q9NUQ2); Phosphatidate cytidylyltransferase 2 (CDS2, O95674); CDP-diacylglycerol--glycerol-3-phosphate 3-phosphatidyltransferase, mitochondrial (PGS1, Q32NB8); Phosphatidylglycerophosphatase and protein-tyrosine phosphatase 1 (PTPMT1, Q8WUK0); Cardiolipin synthase (CRLS1, Q9UJA2); Glycerol-3-phosphate acyltransferase

Genes in the diagram:
GPAM

Metabolites:
CDP-DG(12:0/12:0); CDP-DG(a-21:0/i-24:0); Coenzyme A; Cytidine monophosphate; Cytidine triphosphate; Dihydroxyacetone phosphate; Glycerol 3-phosphate; Hydrogen Ion; Lauroyl-CoA; LysoPA(12:0/0:0); NAD; NADH; PA(12:0/12:0); PG(16:0/16:0); PGP(12:0/12:0); Phosphate; Pyrophosphate; Water

References:
PMID 16678169, PMID 21173190, PMID 22409430, PMID 18238778, PMID 24549054, PMID 7772607, PMID 14702039, PMID 17974005